Gut microbiome atlas model msp_0027: genome-scale metabolic model of Parabacteroides merdae (metagenomic species pangenome msp_0027)
An automatically built model of a metagenomic species pangenome from the Human Gut Microbiome Atlas. It has no gene rules.

The model has 2036 reactions, 1904 metabolites and 0 genes. Metabolites by compartment: cytosol 1746, boundary 154, extracellular 3, extracellularC 1.
The model file names no subsystems; reactions are grouped by the subsystem or pathway that their identifiers have in BiGG, VMH, KEGG or MetaCyc, so a group may be only a fragment of its pathway.

Subsystems (reactions, genes):
- Reactions with no subsystem: 641, 0
- Transport: 166, 0
- Exchange and demand reactions: 145, 0
- Purine metabolism: 70, 0
- Pyrimidine metabolism: 51, 0
- Fatty acid biosynthesis: 47, 0
- Porphyrin and chlorophyll metabolism: 43, 0
- Arginine and proline metabolism: 32, 0
- Cysteine and methionine metabolism: 26, 0
- Glycine, serine and threonine metabolism: 26, 0
- Amino sugar and nucleotide sugar metabolism: 25, 0
- Galactose metabolism: 25, 0
- Pentose and glucuronate interconversions: 24, 0
- Pentose phosphate pathway: 23, 0
- Alanine, aspartate and glutamate metabolism: 22, 0
- Ubiquinone and other terpenoid-quinone biosynthesis: 22, 0
- Glycolysis / Gluconeogenesis: 19, 0
- Starch and sucrose metabolism: 19, 0
- Nicotinate and nicotinamide metabolism: 19, 0
- Steroid hormone biosynthesis: 19, 0
- Phenylalanine, tyrosine and tryptophan biosynthesis: 18, 0
- Glycerophospholipid metabolism: 18, 0
- Aminoacyl-tRNA biosynthesis: 18, 0
- Lysine biosynthesis: 17, 0
- One carbon pool by folate: 17, 0
- Pyruvate metabolism: 16, 0
- Histidine metabolism: 16, 0
- Terpenoid backbone biosynthesis: 16, 0
- Lipopolysaccharide biosynthesis: 16, 0
- Valine, leucine and isoleucine degradation: 15, 0
- Pantothenate and CoA biosynthesis: 14, 0
- Folate biosynthesis: 14, 0
- Fructose and mannose metabolism: 13, 0
- Valine, leucine and isoleucine biosynthesis: 13, 0
- Glycerolipid metabolism: 12, 0
- Butanoate metabolism: 12, 0
- Riboflavin metabolism: 11, 0
- Citrate cycle (TCA cycle): 11, 0
- Glyoxylate and dicarboxylate metabolism: 11, 0
- Drug metabolism - other enzymes: 11, 0
- Vitamin B6 metabolism: 10, 0
- Thiamine metabolism: 10, 0
- Propanoate metabolism: 10, 0
- Fatty Acid Degradation: 9, 0
- Chloroalkane and chloroalkene degradation: 9, 0
- Methane metabolism: 8, 0
- Streptomycin biosynthesis: 8, 0
- Ascorbate and aldarate metabolism: 8, 0
- Primary bile acid biosynthesis: 8, 0
- Peptidoglycan biosynthesis: 8, 0
- Tryptophan metabolism: 7, 0
- Inositol phosphate metabolism: 7, 0
- Selenocompound metabolism: 7, 0
- Phenylalanine metabolism: 6, 0
- Glutathione metabolism: 6, 0
- beta-Alanine metabolism: 6, 0
- Sphingolipid metabolism: 6, 0
- Polyketide sugar unit biosynthesis: 6, 0
- Ether lipid metabolism: 6, 0
- Phosphonate and phosphinate metabolism: 5, 0
- Biotin metabolism: 5, 0
- Chlorocyclohexane and chlorobenzene degradation: 5, 0
- Benzoate degradation: 4, 0
- Nitrogen metabolism: 4, 0
- Taurine and hypotaurine metabolism: 4, 0
- D-Glutamine and D-glutamate metabolism: 4, 0
- Sulfur metabolism: 4, 0
- Lipoic acid metabolism: 4, 0
- Synthesis and degradation of ketone bodies: 3, 0
- Lysine degradation: 3, 0
- Tyrosine metabolism: 3, 0
- Caprolactam degradation: 3, 0
- Aminobenzoate degradation: 3, 0
- Steroid biosynthesis: 3, 0
- Nitrotoluene degradation: 3, 0
- Retinol metabolism: 3, 0
- D-Alanine metabolism: 2, 0
- Carbon fixation in photosynthetic organisms: 2, 0
- L-idonate degradation: 2, 0
- Cyanoamino acid metabolism: 2, 0
- Penicillin and cephalosporin biosynthesis: 2, 0
- enterobacterial common antigen biosynthesis: 2, 0
- Phenylpropanoid biosynthesis: 2, 0
- Polycyclic aromatic hydrocarbon degradation: 2, 0
- Styrene degradation: 2, 0
- Butirosin and neomycin biosynthesis: 2, 0
- Naphthalene degradation: 2, 0
- adenosylcobalamin biosynthesis II (aerobic): 2, 0
- superpathway of fatty acid biosynthesis II (plant): 2, 0
- (aminomethyl)phosphonate degradation: 1, 0
- nylon-6 oligomer degradation: 1, 0
- pyruvate fermentation to acetate and lactate I: 1, 0
- superoxide radicals degradation: 1, 0
- glucose and glucose-1-phosphate degradation: 1, 0
- superpathway of chorismate metabolism: 1, 0
- S-methyl-5-thio-alpha-D-ribose 1-phosphate degradation II: 1, 0
- pentose phosphate pathway (oxidative branch) I: 1, 0
- trehalose biosynthesis I: 1, 0
- sorbitol biosynthesis II: 1, 0
- beta-alanine biosynthesis II: 1, 0
- glycerol degradation V: 1, 0
- choline-O-sulfate degradation: 1, 0
- Biosynthesis of siderophore group nonribosomal peptides: 1, 0
- superpathway of (Kdo)2-lipid A biosynthesis: 1, 0
- succinoglycan biosynthesis: 1, 0
- sedoheptulose bisphosphate bypass: 1, 0
- L-lysine biosynthesis I: 1, 0
- Tropane, piperidine and pyridine alkaloid biosynthesis: 1, 0
- methylglyoxal degradation VI: 1, 0
- superpathway of seleno-compound metabolism: 1, 0
- D-Arginine and D-ornithine metabolism: 1, 0
- lactose degradation II: 1, 0
- Xylene degradation: 1, 0
- poly(ribitol phosphate) wall teichoic acid biosynthesis I (B. subtilis): 1, 0
- Limonene and pinene degradation: 1, 0
- Biosynthesis of ansamycins: 1, 0
- Biosynthesis of vancomycin group antibiotics: 1, 0
- Metabolism of xenobiotics by cytochrome P450: 1, 0
- colanic acid building blocks biosynthesis: 1, 0
- long-chain fatty acid activation: 1, 0
- N-Glycan biosynthesis: 1, 0
- Glycosphingolipid biosynthesis - ganglio series: 1, 0
- UREA CYCLE: 1, 0
- vancomycin resistance I: 1, 0
- Biosynthesis of unsaturated fatty acids: 1, 0
- superpathway of cytosolic glycolysis (plants), pyruvate dehydrogenase and TCA cycle: 1, 0
- palmitate biosynthesis I (animals and fungi): 1, 0
- superpathway of branched chain amino acid biosynthesis: 1, 0
- spermine and spermidine degradation I: 1, 0
- superpathway of phospholipid biosynthesis I (bacteria): 1, 0
- fructoselysine and psicoselysine degradation: 1, 0
- Flavone and flavonol biosynthesis: 1, 0
- 1,5-anhydrofructose degradation: 1, 0
- Drug metabolism - cytochrome P450: 1, 0
- sulfide oxidation III (persulfide dioxygenase): 1, 0
- ketogluconate metabolism: 1, 0
- ATP biosynthesis: 1, 0
- L-leucine degradation I: 1, 0

Biomass reaction Biomass_Bacteria: 54.613 H2O + 59.98 ATP + 0.001787 NAD + 4.5e-05 NADH + 0.000335 NADPH + 0.000112 NADP + 0.000168 CoA + 0.01128 NH3 + 0.000223 FAD + 0.000223 Pyridoxal phosphate + 0.000223 S-Adenosyl-L-methionine + 0.000279 Acetyl-CoA + 0.2557 L-Glutamate + 0.000223 Heme + 0.003008 Mn2+ + 0.5953 Glycine + 0.003008 Zn2+ + 0.4991 L-Alanine + 0.2091 GTP + 0.3334 L-Lysine + 0.2342 L-Aspartate + 0.000223 GSH + 0.00376 Sulfate + 0.2874 L-Arginine + 0.1298 CTP + 0.2557 L-Glutamine + 0.2097 L-Serine + 0.000223 TPP + 0.003008 Cu2+ + 0.1493 L-Methionine + 0.1401 UTP + 0.004512 Ca2+ + 0.05523 L-Tryptophan + 0.18 L-Phenylalanine + 0.134 L-Tyrosine + 3.1e-05 Malonyl-CoA + 9.8e-05 Succinyl-CoA + 0.08899 L-Cysteine + 0.000223 Tetrahydrofolate + 0.004512 Cl- + 0.4378 L-Leucine + 0.02481 dATP + 0.03327 Putrescine + 0.0921 L-Histidine + 0.000223 5-10-Methylenetetrahydrofolate + 0.2148 L-Proline + 0.2342 L-Asparagine + 0.003008 Co2+ + 0.4119 L-Valine + 0.2465 L-Threonine + 0.000223 10-Formyltetrahydrofolate + 0.000223 Chorismate + 0.000223 Riboflavin + 0.02561 dGTP + 0.007519 Mg + 0.006744 Spermidine + 0.2823 L-Isoleucine + 0.000223 5-Methyltetrahydrofolate + 0.02561 dCTP + 0.02481 TTP + 0.000223 Siroheme + 5.5e-05 Bactoprenyl diphosphate + 0.006767 Fe2+ + 0.006767 fe3 + 0.001345 two linked disacharide tripeptide murein units (uncrosslinked, middle of chain) + 0.000605 two disacharide linked murein units, tripeptide crosslinked tetrapeptide (A2pm->D-ala) (middle of chain) + 0.005381 two linked disacharide tetrapeptide murein units (uncrosslinked, middle of chain) + 0.005448 two disacharide linked murein units, tetrapeptide corsslinked tetrapeptide (A2pm->D-ala) (middle of chain) + 0.000673 three disacharide linked murein units (tetrapeptide crosslinked tetrapeptide (A2pm->D-ala) & tetrapeptide corsslinked tetrapeptide (A2pm->D-ala)) (middle of chain) => 59.81 ADP + 58.8062 Phosphate + 0.7498 PPi + 59.81 H+ + Biomass